Mada106 (Talon-Jost/SynCom): beta-alanine biosynthesis II
Organism: an organism or community that the file does not name
16 reactions and 7 genes.

- ATP + CoA + Propionate → PPi + H+ + AMP + Propionyl-CoA in the cytosol. Propanoate:CoA ligase (AMP-forming) (EC 6.2.1.17), encoded by gnl_DSMZ_unitig_0_quiver_consensus_2694416_2696257.
- Crotonyl-CoA + FADH2 → H+ + FAD + Butyryl-CoA in the cytosol. Butanoyl-CoA:oxygen 2-oxidoreductase (EC 1.3.8.1), encoded by gnl_DSMZ_unitig_0_quiver_consensus_2806884_2808752.
- ATP + Propionate → PPi + Propionyladenylate in the cytosol. ATP:propanoate adenylyltransferase (EC 6.2.1.17), encoded by gnl_DSMZ_unitig_0_quiver_consensus_2694416_2696257.
- CoA + Propionyladenylate → H+ + AMP + Propionyl-CoA in the cytosol. Propionyladenylate:CoA propionyltransferase (EC 6.2.1.17), encoded by gnl_DSMZ_unitig_0_quiver_consensus_2694416_2696257.
- O2 + 2 Isobutyryl-CoA → 2 H2O + 2 Methacrylyl-CoA in the cytosol. 2-Methylpropanoyl-CoA:oxygen 2,3-oxidoreductase (EC 1.3.8.1), encoded by gnl_DSMZ_unitig_0_quiver_consensus_2806884_2808752.
- 3-Hydroxypropanoyl-CoA ⇌ H2O + Acrylyl-CoA in the cytosol. 3-Hydroxypropionyl-CoA hydro-lyase (EC 4.2.1.17), encoded by gnl_DSMZ_unitig_0_quiver_consensus_41105_43258 or gnl_DSMZ_unitig_0_quiver_consensus_695741_694884.
- H2O + 3-Hydroxypropanoyl-CoA → 2 H+ + CoA + Hydracrylic acid in the cytosol. rxn02260 (EC 3.1.2.4), encoded by gnl_DSMZ_unitig_0_quiver_consensus_2788878_2787910.
- NAD + Hydracrylic acid ⇌ H+ + NADH + 3-Oxopropanoate in the cytosol. 3-hydroxypropanoate:NAD+ oxidoreductase (EC 1.1.1.59), encoded by gnl_DSMZ_unitig_0_quiver_consensus_1566447_1564852.
- L-Alanine + 3-Oxopropanoate ⇌ Pyruvate + beta-Alanine in the cytosol. L-Alanine:3-oxopropanoate aminotransferase (EC 2.6.1.18), encoded by gnl_DSMZ_unitig_0_quiver_consensus_1020721_1019390.
- L-Alanine + 3-Oxo-2-methylpropanoate ⇌ Pyruvate + L-3-Amino-isobutyrate in the cytosol. L-Alanine:3-oxopropanoate aminotransferase (EC 2.6.1.18), encoded by gnl_DSMZ_unitig_0_quiver_consensus_1020721_1019390.
- H2O + 3-Hydroxypropanoyl-CoA → 2 H+ + CoA + Hydracrylic acid in the cytosol. rxn02261 (EC 3.1.2.4), encoded by gnl_DSMZ_unitig_0_quiver_consensus_2788878_2787910.
- O2 + 2 2-Methylbutyryl-CoA → 2 H2O + 2 Tiglyl-CoA in the cytosol. (S)-2-methylbutanoyl-CoA:oxygen 2,3-oxidoreductase (EC 1.3.8.1), encoded by gnl_DSMZ_unitig_0_quiver_consensus_2806884_2808752.
- H2O + 3-Hydroxyisobutyryl-CoA → 2 H+ + CoA + 3-Hydroxyisobutyrate in the cytosol. 3-Hydroxy-2-methylpropanoyl-CoA hydrolase (EC 3.1.2.4), encoded by gnl_DSMZ_unitig_0_quiver_consensus_2788878_2787910.
- H+ + FAD + Hexanoyl-CoA ⇌ FADH2 + (2E)-Hexenoyl-CoA in the cytosol. Hexanoyl-CoA:(acceptor) 2,3-oxidoreductase (EC 1.3.8.8), encoded by gnl_DSMZ_unitig_0_quiver_consensus_2806884_2808752.
- H2O + (S)-3-Hydroxyisobutyryl-CoA → H+ + CoA + 3-Hydroxyisobutyrate in the cytosol. (S)-3-Hydroxyisobutyryl-CoA hydrolase (EC 3.1.2.4), encoded by gnl_DSMZ_unitig_0_quiver_consensus_2788878_2787910.
- H2O + 3-Hydroxyisobutyryl-CoA → 2 H+ + CoA + (2R)-3-hydroxy-2-methylpropanoate in the cytosol. 3-Hydroxy-2-methylpropanoyl-CoA hydrolase (EC 3.1.2.4), encoded by gnl_DSMZ_unitig_0_quiver_consensus_2788878_2787910.